One subsystem of 673.18 (emmamglass/ProbioticsAndWomensHealth), a genome-scale metabolic model of Grimontia hollisae: 71 reactions and 62 genes.
The model file names no subsystems; reactions are grouped by the subsystem or pathway that their identifiers have in BiGG, VMH, KEGG or MetaCyc, so a group may be only a fragment of its pathway.
The model names genes by KEGG entries, such as gho:AL542_14775. These are probably homologs, not this organism's own genes.

reaction | equation | compartment | EC | gene rule | PMID
ODCase | Orotidylic acid + H+ => CO2 + UMP | cytosol | 4.1.1.23 | gho:AL542_14775 | -
Rxnqt-4150 | H2O + UMP => Phosphate + Uridine | cytosol | 3.1.3.5 | mdv:C5Q96_06450 or gho:AL542_02150 or gho:AL542_06575 or gho:AL542_06770 or bih:BIP78_1623 or ndk:I601_2901 or cbar:PATL70BA_2717 or gho:AL542_00920 or gho:AL542_13535 | -
Cytidine Deaminase | Cytidine + H2O + H+ <=> Uridine + NH3 | cytosol | 3.5.4.5 | dau:Daud_2046 or gho:AL542_16285 | -
Uridine:Phosphate Alpha-D-Ribosyltransferase | Phosphate + Uridine <=> Uracil + Ribose 1-phosphate | cytosol | 2.4.2.2, 2.4.2.3 | gho:AL542_18115 or gho:AL542_10850 or gho:AL542_18165 | -
deoxyuridine:orthophosphate 2-deoxy-D-ribosyltransferase | Phosphate + Deoxyuridine <=> Uracil + deoxyribose-1-phosphate | cytosol | 2.4.2.1, 2.4.2.23, 2.4.2.3 | gho:AL542_18115 or gho:AL542_18165 or gho:AL542_12730 or gho:AL542_02935 or apv:Apar_0977 or gho:AL542_12740 | -
UMP diphosphorylase | Uracil + PRPP => PPi + H+ + UMP | cytosol | 2.4.2.9 | gho:AL542_05810 | -
Ump Kinase | ATP + H+ + UMP <=> ADP + UDP | cytosol | 2.7.4.14, 2.7.4.22, 2.7.4.4 | gho:AL542_14750 or gho:AL542_06095 | -
ITP:uridine 5'-phosphotransferase | ITP + Uridine <=> H+ + IDP + UMP | cytosol | 2.7.1.48 | gho:AL542_14615 | -
ITP:cytidine 5'-phosphotransferase | ITP + Cytidine <=> CMP + H+ + IDP | cytosol | 2.7.1.48 | gho:AL542_14615 | -
dUTP:uridine 5'-phosphotransferase | Uridine + dUTP <=> H+ + UMP + dUDP | cytosol | 2.7.1.48 | gho:AL542_14615 | -
dGTP:uridine 5'-phosphotransferase | dGTP + Uridine <=> H+ + UMP + dGDP | cytosol | 2.7.1.48 | gho:AL542_14615 | -
GTP:uridine 5'-phosphotransferase | GTP + Uridine <=> GDP + H+ + UMP | cytosol | 2.7.1.48 | gho:AL542_14615 | -
UTP:uridine 5'-phosphotransferase | UTP + Uridine <=> UDP + H+ + UMP | cytosol | 2.7.1.48 | gho:AL542_14615 | -
dCTP:uridine 5'-phosphotransferase | Uridine + dCTP <=> H+ + UMP + dCDP | cytosol | 2.7.1.48 | gho:AL542_14615 | -
dTTP:uridine 5'-phosphotransferase | Uridine + TTP <=> H+ + UMP + dTDP | cytosol | 2.7.1.48 | gho:AL542_14615 | -
ATP:uridine 5'-phosphotransferase | ATP + Uridine <=> ADP + H+ + UMP | cytosol | 2.7.1.48 | gho:AL542_14615 | -
dATP:uridine 5'-phosphotransferase | dATP + Uridine <=> H+ + UMP + dADP | cytosol | 2.7.1.48 | gho:AL542_14615 | -
dATP:cytidine 5'-phosphotransferase | dATP + Cytidine <=> CMP + H+ + dADP | cytosol | 2.7.1.48 | gho:AL542_14615 | -
Dtdp Phosphotransferase | dTDP + ATP <=> TTP + ADP | cytosol | 2.7.4.6 | gho:AL542_13075 | -
dTTP:cytidine 5'-phosphotransferase | TTP + Cytidine <=> CMP + H+ + dTDP | cytosol | 2.7.1.48 | gho:AL542_14615 | -
Thymidylate Kinase | ATP + H+ + dTMP <=> ADP + dTDP | cytosol | 2.7.4.12, 2.7.4.13, 2.7.4.9 | gho:AL542_03545 | -
2'-Deoxycytidine diphosphate:oxidized-thioredoxin 2'-oxidoreductase | CDP + trdrd <=> dCDP + H2O + trdox | cytosol | 1.17.4.1 | gho:AL542_14710 or nao:Y958_02350 or gho:AL542_16345 or gho:AL542_14715 or pto:PTO1241 | -
Dcdp Phosphotransferase | ATP + dCDP <=> ADP + dCTP | cytosol | 2.7.4.6 | gho:AL542_13075 | -
Dctp Deaminase | dCTP + H2O + H+ <=> dUTP + NH3 | cytosol | 3.5.4.13 | gho:AL542_14620 | -
Dudp Phosphotransferase | ATP + dUDP <=> ADP + dUTP | cytosol | 2.7.4.6 | gho:AL542_13075 | -
Dutp Pyrophosphatase | H2O + dUTP => PPi + 2 H+ + dUMP | cytosol | 3.6.1.19, 3.6.1.23 | gho:AL542_08755 or pbq:C3V37_07720 or gct:GC56T3_0826 or gho:AL542_07085 | -
5,10-Methylenetetrahydrofolate:dUMP C-methyltransferase | dUMP + 5-10-Methylenetetrahydrofolate => dTMP + Dihydrofolate | cytosol | 2.1.1.45 | gho:AL542_12465 | -
5'-nucleotidase (dTMP) | H2O + dTMP => Thymidine + Phosphate | cytosol | 3.1.3.35, 3.1.3.5 | mdv:C5Q96_06450 or gho:AL542_04745 or gho:AL542_02150 or gho:AL542_06575 or gho:AL542_06770 or bih:BIP78_1623 or ndk:I601_2901 or cbar:PATL70BA_2717 or gho:AL542_00920 or gho:AL542_13535 | -
Thymidine:Phosphate Deoxy-Alpha-D-Ribosyltransferase | Phosphate + Thymidine <=> Thymine + deoxyribose-1-phosphate | cytosol | 2.4.2.2, 2.4.2.4 | gho:AL542_10850 or gho:AL542_12730 | -
5,6-Dihydrothymine:NAD+ oxidoreductase | Dihydrothymine + NAD <=> NADH + H+ + Thymine | cytosol | 1.3.1.1 | cpor:BED41_04860 | -
ATP:thymidine 5'-phosphotransferase | Thymidine + ATP <=> dTMP + ADP + H+ | cytosol | 2.7.1.21 | gho:AL542_04305 | -
5'-Nucleotidase (Dump) | H2O + dUMP => Phosphate + Deoxyuridine | cytosol | 3.1.3.5 | mdv:C5Q96_06450 or gho:AL542_04745 or gho:AL542_02150 or gho:AL542_06575 or gho:AL542_06770 or bih:BIP78_1623 or ndk:I601_2901 or cbar:PATL70BA_2717 or gho:AL542_00920 or gho:AL542_13535 | -
Deoxycytidine aminohydrolase | Deoxycytidine + H2O + H+ <=> Deoxyuridine + NH3 | cytosol | 3.5.4.14, 3.5.4.5 | dau:Daud_2046 or gho:AL542_16285 | -
ATP:deoxyuridine 5'-phosphotransferase | ATP + Deoxyuridine <=> ADP + H+ + dUMP | cytosol | 2.7.1.21 | gho:AL542_04305 | -
ATP:dUMP phosphotransferase | ATP + H+ + dUMP <=> ADP + dUDP | cytosol | 2.7.4.4, 2.7.4.9 | gho:AL542_03545 | -
2'-Deoxyuridine 5'-diphosphate:oxidized-thioredoxin | UDP + trdrd <=> dUDP + H2O + trdox | cytosol | 1.17.4.1 | gho:AL542_14710 or nao:Y958_02350 or gho:AL542_16345 or gho:AL542_14715 or pto:PTO1241 | -
dUTP:cytidine 5'-phosphotransferase | dUTP + Cytidine <=> CMP + H+ + dUDP | cytosol | 2.7.1.48 | gho:AL542_14615 | -
Thioredoxin Reductase (Nadph) | NADPH + H+ + trdox <=> NADP + trdrd | cytosol | 1.6.4.5, 1.8.1.9 | mshg:MSG_02142 or chy:CHY_0560 or gho:AL542_14560 or sali:L593_11230 or ipo:Ilyop_2474 or tsm:ASU32_13775 or hlc:CHINAEXTREME10590 | -
Dcmp Aminohydrolase | H2O + H+ + dCMP <=> NH3 + dUMP | cytosol | 3.5.4.12 | gho:AL542_01825 | -
dCTP:cytidine 5'-phosphotransferase | dCTP + Cytidine <=> CMP + H+ + dCDP | cytosol | 2.7.1.48 | gho:AL542_14615 | -
Cytidylate Kinase | ATP + H+ + dCMP <=> ADP + dCDP | cytosol | 2.7.4.14, 2.7.4.25 | gho:AL542_14750 | -
dGTP:cytidine 5'-phosphotransferase | dGTP + Cytidine <=> CMP + H+ + dGDP | cytosol | 2.7.1.48 | gho:AL542_14615 | -
5,6-Dihydrouracil:NAD+ oxidoreductase | Hydrouracil + NAD <=> NADH + H+ + Uracil | cytosol | 1.3.1.1 | cpor:BED41_04860 | -
Cytidine:orthophosphate alpha-D-ribosyltransferase | Cytosine + Ribose 1-phosphate => Phosphate + Cytidine | cytosol | 2.4.2.2 | gho:AL542_10850 | -
UTP:cytidine 5'-phosphotransferase | UTP + Cytidine <=> UDP + CMP + H+ | cytosol | 2.7.1.48 | gho:AL542_14615 | -
ATP:cytidine 5'-phosphotransferase | ATP + Cytidine <=> ADP + CMP + H+ | cytosol | 2.7.1.-, 2.7.1.213, 2.7.1.48 | gho:AL542_14615 | -
GTP:cytidine 5'-phosphotransferase | GTP + Cytidine <=> GDP + CMP + H+ | cytosol | 2.7.1.-, 2.7.1.48 | gho:AL542_14615 | -
5'-Nucleotidase (Dcmp) | dCMP + H2O => Phosphate + Deoxycytidine | cytosol | 3.1.3.-, 3.1.3.5 | mdv:C5Q96_06450 or gho:AL542_04745 or gho:AL542_02150 or gho:AL542_06575 or gho:AL542_06770 or bih:BIP78_1623 or ndk:I601_2901 or cbar:PATL70BA_2717 or gho:AL542_00920 or gho:AL542_13535 | -
Cytidine-5'-Monophosphate Phosphohydrolase | H2O + CMP => Phosphate + Cytidine | cytosol | 3.1.3.5, 3.1.3.91 | mdv:C5Q96_06450 or gho:AL542_02150 or gho:AL542_06575 or gho:AL542_06770 or bih:BIP78_1623 or ndk:I601_2901 or cbar:PATL70BA_2717 or gho:AL542_00920 or gho:AL542_13535 | -
ATP:UDP phosphotransferase | ATP + UDP <=> ADP + UTP | cytosol | 2.7.4.6 | gho:AL542_13075 | -
CTP aminohydrolase | H2O + CTP + H+ <=> UTP + NH3 | cytosol | 3.5.4.13 | gho:AL542_14620 | -
CTP synthase | H2O + ATP + L-Glutamine + UTP => ADP + Phosphate + L-Glutamate + CTP + 2 H+ | cytosol | 6.3.4.2 | gho:AL542_06865 or hhm:BN341_18130 | -
ATP:CDP phosphotransferase | ATP + CDP <=> ADP + CTP | cytosol | 2.7.4.6 | gho:AL542_13075 | -
Ctp Diphosphohydrolase (Diphosphate-Forming) | CTP + H2O => PPi + CMP + 2 H+ | cytosol | 3.6.1.-, 3.6.1.65, 3.6.1.8 | gho:AL542_06870 | -
Utp:Ammonia Ligase (Adp-Forming) | ATP + NH3 + UTP => ADP + Phosphate + CTP + 2 H+ | cytosol | 6.3.4.2 | gho:AL542_06865 or hhm:BN341_18130 | -
Uridine triphosphate pyrophosphohydrolase | H2O + UTP => PPi + 2 H+ + UMP | cytosol | 3.6.1.19, 3.6.1.8 | gho:AL542_06870 | -
Atp:2'-Deoxy-5-Hydroxymethylcytidine-5'-Diphosphate Phosphotransferase | 2'-Deoxy-5-hydroxymethylcytidine-5'-diphosphate + ATP <=> 2'-Deoxy-5-hydroxymethylcytidine-5'-triphosphate + ADP | cytosol | 2.7.4.6 | gho:AL542_13075 | -
CARBPSYN-RXN | H2O + 2 ATP + L-Glutamine + H2CO3 => 2 ADP + Phosphate + L-Glutamate + 2 H+ + Carbamoylphosphate | cytosol | 6.3.5.5 | gho:AL542_12540 or gho:AL542_12545 or haxi:HAALTHF_04080n | -
ASPCARBTRANS-RXN | L-Aspartate + Carbamoylphosphate => N-Carbamoyl-L-aspartate + Phosphate + H+ | cytosol | 2.1.3.2 | gho:AL542_12035 or gho:AL542_12030 | -
Dihydroorotase | H+ + N-Carbamoyl-L-aspartate <=> H2O + S-Dihydroorotate | cytosol | 3.5.2.3 | gho:AL542_16055 | -
(S)-dihydroorotate:quinone oxidoreductase | S-Dihydroorotate + Chinone <=> Orotate + Quinol | cytosol | 1.3.5.2 | gho:AL542_17005 | -
(S)-Dihydroorotate:Nad+ Oxidoreductase | NAD + S-Dihydroorotate <=> NADH + H+ + Orotate | cytosol | 1.3.1.14, 1.3.3.2 | tnp:Tnap_0969 | -
OPRT | PPi + H+ + Orotidylic acid <=> PRPP + Orotate | cytosol | 2.4.2.10 | gho:AL542_08765 | -
Cytidylate Kinase | ATP + CMP + H+ <=> ADP + CDP | cytosol | 2.7.4.14, 2.7.4.25 | gho:AL542_14750 | -
2',3'-Cyclic UMP 3'-nucleotidohydrolase | 2',3'-Cyclic UMP + H2O <=> 3'-UMP + H+ | cytosol | 3.1.4.16 | gho:AL542_11515 or cbar:PATL70BA_2717 | -
3'-nucleotidase (3'-UMP) | H2O + 3'-UMP => Phosphate + Uridine | cytosol | 3.1.3.6 | gho:AL542_11515 or cbar:PATL70BA_2717 | -
2',3'-Cyclic CMP 3'-nucleotidohydrolase | 2',3'-Cyclic CMP + H2O <=> 3'-CMP + H+ | cytosol | 3.1.4.16 | gho:AL542_11515 or cbar:PATL70BA_2717 | -
3'-nucleotidase (3'-cMP) | H2O + 3'-CMP => Phosphate + Cytidine | cytosol | 3.1.3.6 | gho:AL542_11515 or cbar:PATL70BA_2717 | -
ATP:pseudouridine 5'-phosphotransferase | Pseudouridine + ATP <=> Pseudouridine 5'-phosphate + ADP + H+ | cytosol | 2.7.1.83 | scd:Spica_1543 | -
Cytidine-5'-Monophosphate Phosphoribohydrolase | H2O + CMP <=> Cytosine + alpha-D-Ribose 5-phosphate | cytosol | 3.2.2.10 | gho:AL542_06175 | -
Udpglucose Pyrophosphohydrolase | H2O + UDP-glucose => 2 H+ + Glucose-1-phosphate + UMP | cytosol | 3.6.1.45, 3.6.1.8, 3.6.1.9 | gho:AL542_06870 | -

Subsystem: Pyrimidine metabolism